A KEGG organism pathway
Organism: Mycobacterium avium subsp. paratuberculosis K-10 (Prokaryotes > Bacteria > Actinomycetota > Mycobacterium)
The steps and any description are KEGG's general ones. This genome's genes are matched to them by orthology.

[Reactions]
* sn-Glycerol 3-phosphate => 1-Acyl-sn-glycerol 3-phosphate. sn-Glycerol 3-phosphate + Acyl-CoA <=> 1-Acyl-sn-glycerol 3-phosphate + CoA (R00851, EC 2.3.1.15). Catalysed by glycerol-3-phosphate O-acyltransferase: plsB1 (MAP_1261), plsB2 (MAP_2298c).
* 1-Acyl-sn-glycerol 3-phosphate => Phosphatidate. Phosphatidate + CoA <=> 1-Acyl-sn-glycerol 3-phosphate + Acyl-CoA (R02241, EC 2.3.1.51). Catalysed by 1-acyl-sn-glycerol-3-phosphate acyltransferase: MAP_1920c, MAP_2299c.
* 1,2-Diacyl-sn-glycerol => Triacylglycerol. Triacylglycerol + CoA <=> 1,2-Diacyl-sn-glycerol + Acyl-CoA (R02251, EC 2.3.1.20). Catalysed by wax synthase / diacylglycerol O-acyltransferase: MAP_0347c, MAP_1156, MAP_1453c, MAP_1969c, MAP_2300c, MAP_3347c, MAP_3477, MAP_3657; diacylglycerol O-acyltransferase / trehalose O-mycolyltransferase / mycolyltransferase Ag85: fbpA (MAP_0216), fbpB (MAP_1609c), fbpC2 (MAP_3531c).
* 1-Acylglycerol => Glycerol. 1-Acylglycerol + H2O <=> Glycerol + Fatty acid (R01351, EC 3.1.1.23). Catalysed by acylglycerol lipase: MAP_3622.
* sn-Glycerol 3-phosphate => Glycerol. sn-Glycerol 3-phosphate + H2O <=> Glycerol + Orthophosphate (R00841, EC 3.1.3.21). Catalysed by glycerol-1-phosphatase: MAP_1399.
* Glycerol => sn-Glycerol 3-phosphate. ATP + Glycerol <=> ADP + sn-Glycerol 3-phosphate (R00847, EC 2.7.1.30). Catalysed by glycerol kinase: glpK (MAP_0353).
* 1,2-Diacyl-sn-glycerol => Phosphatidate. ATP + 1,2-Diacyl-sn-glycerol <=> ADP + Phosphatidate (R02240, EC 2.7.1.107). Catalysed by diacylglycerol kinase (ATP): MAP_2005.
* D-Glyceraldehyde <=> D-Glycerate. D-Glyceraldehyde + NAD+ + H2O <=> D-Glycerate + NADH + H+ (R01752, EC 1.2.1.3). Catalysed by aldehyde dehydrogenase (NAD+): aldA (MAP_0602), aldA (MAP_0755), MAP_1658, MAP_2338, MAP_2583c, MAP_2648c, MAP_3513, MAP_3566, MAP_3662c.
* D-Glycerate => 2-Phospho-D-glycerate. D-Glycerate + ATP <=> 2-Phospho-D-glycerate + ADP (R08572, EC 2.7.1.165). Catalysed by glycerate 2-kinase: MAP_1945c.
* Glycerol <=> D-Glyceraldehyde. Glycerol + NADP+ <=> D-Glyceraldehyde + NADPH + H+ (R01041, EC 1.1.1.2). Catalysed by alcohol dehydrogenase (NADP+): adhC (MAP_3093).

[Compounds on the reference map, across all species]
UDP-glucose; Acyl-CoA; sn-Glycerol 3-phosphate; D-Glucose 1-phosphate; Glycerone phosphate; Glycerol; Fatty acid; Acyl-[acyl-carrier protein]; Glycerone; 3-Phospho-D-glycerate; D-Glycerate; Phosphatidate; Triacylglycerol; D-Glyceraldehyde; 2-Phospho-D-glycerate; 1,2-Diacyl-sn-glycerol; 1-Acyl-sn-glycerol 3-phosphate; 3-Hydroxypropanal; 1-Acylglycerol; Acyl phosphate; Propane-1,3-diol; 1,2-Diacyl-3-beta-D-galactosyl-sn-glycerol; 3-D-Glucosyl-1,2-diacylglycerol; 2-Acyl-3-O-(beta-D-galactosyl)-sn-glycerol; 1,2-Diacyl-3-[3-(alpha-D-N-acetylneuraminyl)-beta-D-galactosyl]-sn-glycerol; 3-beta-D-Galactosyl-sn-glycerol; Digalactosyl-diacylglycerol; Acyl1-monogalactosyl-diacylglycerol; Diglucosyldiacylglycerol; Glycerophosphoglycoglycerolipid; Lipoteichoic acid; 1,2-Diacyl-3-alpha-D-glucosyl-sn-glycerol; alpha-Kojibiosyldiacylglycerol; UDP-6-sulfoquinovose; Sulfoquinovosyldiacylglycerol; Glycerophosphoglycoglycerolipid; Lipoteichoic acid; 1,2-Diacyl-3-O-[beta-D-galactosyl-(1->6)-beta-D-galactosyl]-sn-glycerol

Name of this pathway: Glycerolipid metabolism - Mycobacterium avium subsp. paratuberculosis K-10
KEGG pathway mpa00561
Class: Metabolism > Lipid metabolism

[Related pathways]
* Glycolysis / Gluconeogenesis; Fatty acid degradation; Glycerophospholipid metabolism
